Propanoate metabolism in Haemophilus haemolyticus
Subsystem of 726.440 (emmamglass/PATHGENN), a genome-scale metabolic model of Haemophilus haemolyticus. It holds 5 reactions and 6 genes.
The model file names no subsystems; reactions are grouped by the subsystem or pathway that their identifiers have in BiGG, VMH, KEGG or MetaCyc, so a group may be only a fragment of its pathway.
The model names genes by KEGG entries, such as hay:C3V42_01945. These are probably homologs, not this organism's own genes.

1. 2-Oxobutanoate formate lyase, EC 2.3.1.-, 2.3.1.54
   CoA + 2-Oxobutyrate <-> Formate + Propionyl-CoA  (cytosol)
   Genes: hay:C3V42_01945 or bhud:A6A11_07110

2. PTAALT-RXN, EC 2.3.1.-, 2.3.1.222, 2.3.1.8
   Propionyl-CoA + Phosphate <-> Propionyl phosphate + CoA  (cytosol)
   Genes: hhz:NCTC10839_01731

3. ATP:propanoate phosphotransferase, EC 2.7.2.1, 2.7.2.15
   Propionate + ATP <-> ADP + Propionyl phosphate  (cytosol)
   Genes: hhz:NCTC10839_01730

4. 2-oxobutanoate:ferredoxin 2-oxidoreductase (CoA-propanoylating), EC 1.2.7.1, 1.2.7.2
   CoA + 2-Oxobutyrate + 2 Oxidizedferredoxin <-> CO2 + H+ + Propionyl-CoA + 2 Reducedferredoxin  (cytosol)
   Genes: carg:RSJ17_19510

5. Glycerone-Phosphate Phosphate-Lyase (Methylglyoxal-Forming), EC 4.2.3.3
   Glycerone-phosphate -> 2-Oxopropanal + Phosphate  (cytosol)
   Genes: hay:C3V42_01140

Genes: hhz:NCTC10839_01731, hay:C3V42_01945, bhud:A6A11_07110, carg:RSJ17_19510, hay:C3V42_01140, hhz:NCTC10839_01730